AGORA 1.03 Helicobacter winghamensis ATCC BAA-430: Valine, leucine, and isoleucine metabolism
Organism: Helicobacter winghamensis ATCC BAA-430
21 reactions and 10 genes.

1. (S)-2-methylbutanoyl-CoA:oxygen 2,3-oxidoreductase (ACOAD20), EC 1.3.99.2
   2 2-methylbutanoyl-CoA(4-) + O2 -> 2 2-methylcrotonoyl-CoA(4-) + 2 Water  (cytosol)
   Genes: 556267.4.peg.491

2. dihydroxy-acid dehydratase (2,3-dihydroxy-3-methylbutanoate) (DHAD1), EC 4.2.1.9
   (R)-2,3-Dihydroxy-3-methylbutanoate -> 3-methyl-2-oxobutanoate + Water  (cytosol)
   Genes: 556267.4.peg.458

3. 3-methyl-2-oxobutanoate synthase (3MOBS)
   3-Carboxy-3-hydroxy-4-methylpentanoate + Coenzyme A + proton <-> 3-methyl-2-oxobutanoate + Acetyl-CoA + Water  (cytosol)
   Genes: 556267.4.peg.538

4. Valine Transaminase (VALTA), EC 2.6.1.42, 2.6.1.6
   2-Oxoglutarate + L-valine <-> 3-methyl-2-oxobutanoate + L-glutamate(1-)  (cytosol)
   Genes: 556267.4.peg.796

5. Isoleucine Transaminase (ILETA), EC 2.6.1.42
   2-Oxoglutarate + L-isoleucine <-> 3-methyl-2-oxopentanoate + L-glutamate(1-)  (cytosol)
   Genes: 556267.4.peg.796

6. Leucine Transaminase (LEUTA), EC 2.6.1.42, 2.6.1.6, 2.6.1.67
   2-Oxoglutarate + L-leucine <-> 4-methyl-2-oxopentanoate + L-glutamate(1-)  (cytosol)
   Genes: 556267.4.peg.796

7. 3-isopropylmalate dehydrogenase (EC 1.1.1.85) (IPMDr)
   3-Carboxy-2-hydroxy-4-methylpentanoate + Nicotinamide adenine dinucleotide <-> 3-Carboxy-4-methyl-2-oxopentanoate + proton + Nicotinamide adenine dinucleotide - reduced  (cytosol)
   Genes: 556267.4.peg.1380

8. 2-Oxo-4-methyl-3-carboxypentanoate decarboxylation (OMCDC), EC 1.1.1.85
   3-Carboxy-4-methyl-2-oxopentanoate + proton -> 4-methyl-2-oxopentanoate + carbon dioxide  (cytosol)

9. 3-isopropylmalate dehydratase (IPPMIa), EC 4.2.1.33
   3-Carboxy-2-hydroxy-4-methylpentanoate <-> 2-Isopropylmaleate + Water  (cytosol)
   Genes: 556267.4.peg.1381 and 556267.4.peg.211

10. 2-isopropylmalate hydratase (IPPMIb), EC 4.2.1.33
   2-Isopropylmaleate + Water <-> 3-Carboxy-3-hydroxy-4-methylpentanoate  (cytosol)
   Genes: 556267.4.peg.1381 and 556267.4.peg.211

11. ketol-acid reductoisomerase (2,3-dihydroxy-3-methylbutanoate) (KARA1), EC 1.1.1.383, 1.1.1.86
   (R)-2,3-Dihydroxy-3-methylbutanoate + Nicotinamide adenine dinucleotide phosphate <-> (S)-2-Acetolactate + proton + Nicotinamide adenine dinucleotide phosphate - reduced  (cytosol)
   Genes: 556267.4.peg.1304

12. 2-Acetolactate pyruvate-lyase (carboxylating) (ACLS_b), EC 2.2.1.6
   (S)-2-Acetolactate + Thiamine diphosphate <-> Hydroxy ethyl Thiamin diphosphate + pyruvate  (cytosol)
   Genes: 556267.4.peg.1638 and 556267.4.peg.1639

13. (S)-2-Aceto-2-hydroxybutanoate pyruvate-lyase (carboxylating) (ACHBPL)
   2-Oxobutanoate + Hydroxy ethyl Thiamin diphosphate <-> (S)-2-Aceto-2-hydroxybutanoate + Thiamine diphosphate  (cytosol)
   Genes: 556267.4.peg.1638 and 556267.4.peg.1639

14. (S)-2-Aceto-2-hydroxybutanoate isomerase (2AHBUTI)
   (S)-2-Aceto-2-hydroxybutanoate <-> (R)-3-Hydroxy-3-methyl-2-oxopentanoate  (cytosol)
   Genes: 556267.4.peg.1304

15. (R)-2,3-Dihydroxy-3-methylpentanoate:NADP+ oxidoreductase (23DHMPO)
   (R)-2,3-Dihydroxy-3-methylpentanoate + Nicotinamide adenine dinucleotide phosphate <-> (R)-3-Hydroxy-3-methyl-2-oxopentanoate + proton + Nicotinamide adenine dinucleotide phosphate - reduced  (cytosol)
   Genes: 556267.4.peg.1304

16. ketol-acid reductoisomerase (2-Acetolactate) (KARA2), EC 1.1.1.86
   (S)-2-Aceto-2-hydroxybutanoate + proton + Nicotinamide adenine dinucleotide phosphate - reduced <-> (R)-2,3-Dihydroxy-3-methylpentanoate + Nicotinamide adenine dinucleotide phosphate  (cytosol)
   Genes: 556267.4.peg.1304

17. Dihydroxy-acid dehydratase (2,3-dihydroxy-3-methylpentanoate) (DHAD2), EC 4.2.1.9
   (R)-2,3-Dihydroxy-3-methylpentanoate -> 3-methyl-2-oxopentanoate + Water  (cytosol)
   Genes: 556267.4.peg.458

18. pyruvatethiamin diphosphate acetaldehydetransferase (ACLS_a)
   proton + pyruvate + Thiamine diphosphate -> carbon dioxide + Hydroxy ethyl Thiamin diphosphate  (cytosol)
   Genes: 556267.4.peg.1638 and 556267.4.peg.1639

19. Lipoamide synthase (LPAMS)
   S-Acetyldihydrolipoamide + Thiamine diphosphate -> Hydroxy ethyl Thiamin diphosphate + lipoamide  (cytosol)

20. (S)-2-Acetolactate isomerase (ALACI)
   (S)-2-Acetolactate <-> 2-Oxo-3-hydroxyisovalerate  (cytosol)
   Genes: 556267.4.peg.1304

21. ketol-acid reductoisomerase (2,3-dihydroxy-3-methylbutanoate) (KARA3)
   (R)-2,3-Dihydroxy-3-methylbutanoate + Nicotinamide adenine dinucleotide phosphate <-> 2-Oxo-3-hydroxyisovalerate + proton + Nicotinamide adenine dinucleotide phosphate - reduced  (cytosol)
   Genes: 556267.4.peg.1304

Genes: 556267.4.peg.1304, 556267.4.peg.538, 556267.4.peg.1638, 556267.4.peg.1639, 556267.4.peg.491, 556267.4.peg.458, 556267.4.peg.796, 556267.4.peg.1380, 556267.4.peg.1381, 556267.4.peg.211